Arginine and proline metabolism in Marvinbryantia formatexigens DSM 14469
Subsystem of 478749.18 (emmamglass/ProbioticsAndWomensHealth), a genome-scale metabolic model of Marvinbryantia formatexigens DSM 14469. It holds 22 reactions and 26 genes.
The model file names no subsystems; reactions are grouped by the subsystem or pathway that their identifiers have in BiGG, VMH, KEGG or MetaCyc, so a group may be only a fragment of its pathway.
Gene identifiers with a prefix, such as bpro:PMF13cell1_00807, appear to be sequence matches in KEGG and can belong to other species.

- (2S,4R)-2-amino-4-hydroxypentanedioate + 2-Oxoglutarate <=> (2R)-2-hydroxy-4-oxopentanedioate + L-Glutamate in the cytosol. L-erythro-4-Hydroxyglutamate:2-oxoglutarate aminotransferase (EC 2.6.1.1, 2.6.1.23), encoded by bpro:PMF13cell1_00807.
- Acetyl-CoA + L-Glutamate => N-Acetyl-L-glutamate + CoA + H+ in the cytosol. Amino-Acid N-Acetyltransferase (EC 2.3.1.1), encoded by bsau:DWV08_06875 or vex:VEA_003177 or csh:Closa_3285 or cthi:THC_0322 or csci:HDCHBGLK_02307.
- ATP + N-Acetyl-L-glutamate <=> ADP + n-acetylglutamyl-phosphate in the cytosol. ACETYLGLUTKIN-RXN (EC 2.7.2.8), encoded by rho:RHOM_05595.
- n-acetylglutamyl-phosphate + NADPH + H+ <=> 2-Acetamido-5-oxopentanoate + NADP + Phosphate in the cytosol. N-Acetyl-G-Glutamyl-Phosphate Reductase, Irreversible, Mitochondrial (EC 1.2.1.38), encoded by csci:HDCHBGLK_02306.
- 2-Oxoglutarate + N-Acetylornithine <=> L-Glutamate + 2-Acetamido-5-oxopentanoate in the cytosol. 2-N-acetyl-L-ornithine:2-oxoglutarate 5-aminotransferase (EC 2.6.1.11), encoded by rob:CK5_33260.
- ATP + L-Glutamate <=> L-Glutamyl 5-phosphate + ADP in the cytosol. ATP-L-glutamate 5-phosphotransferase (EC 2.7.2.11), encoded by bpro:PMF13cell1_03825.
- NADPH + H+ + L-Glutamyl 5-phosphate => L-Glutamate5-semialdehyde + NADP + Phosphate in the cytosol. Glutamate-5-Semialdehyde Dehydrogenase, Glyoxysome (EC 1.2.1.41), encoded by rob:CK5_27770.
- N-Acetylornithine + L-Glutamate <=> Ornithine + N-Acetyl-L-glutamate in the cytosol. 2-N-acetyl-L-ornithine:L-glutamate N-acetyltransferase (EC 2.3.1.35), encoded by csh:Closa_3285.
- Ornithine + Carbamoylphosphate => Citrulline + Phosphate + H+ in the cytosol. Carbamoyl-phosphate:L-ornithine carbamoyltransferase (EC 2.1.3.3), encoded by bpro:PMF13cell1_00573 or bpro:PMF13cell1_02482.
- N4-Acetylaminobutanal + H2O + NAD <=> 4-Acetamidobutanoate + NADH + 2 H+ in the cytosol. N4-Acetylaminobutanal:NAD+ oxidoreductase (EC 1.2.1.3), encoded by dhd:Dhaf_2181.
- 4-Aminobutanal + H2O + NADP <=> GABA + NADPH + 2 H+ in the cytosol. 4-Aminobutyraldehyde:NAD+ oxidoreductase (EC 1.2.1.3), encoded by dhd:Dhaf_2181.
- H2O + NAD + 4-Aminobutanal <=> NADH + 2 H+ + GABA in the cytosol. 1-pyrroline dehydrogenase (EC 1.2.1.-, 1.2.1.19, 1.2.1.3), encoded by dhd:Dhaf_2181.
- 4-Guanidinobutanamide + H2O => 4-Guanidinobutanoate + NH3 in the cytosol. 4-Guanidinobutanamide amidohydrolase (EC 3.5.1.4), encoded by vei:Veis_0353 or lagg:B0E33_10030.
- Putrescine + Acetyl-CoA => N-Acetylputrescine + CoA + H+ in the cytosol. Acetyl-Coa:Putrescine N-Acetyltransferase (EC 2.3.1.57), encoded by sha:SH0384 or gsk:KN400_1880 or hmu:Hmuk_3105 or pdn:HMPREF9137_0965.
- L-Proline + NADP <=> 1-Pyrroline-5-carboxylate + NADPH + 2 H+ in the cytosol. 1-pyrroline-5-carboxylate reductase (EC 1.5.1.2), encoded by rob:CK5_32780 or fpla:A4U99_07255.
- NAD + L-Proline <=> NADH + 2 H+ + 1-Pyrroline-5-carboxylate in the cytosol. 1-pyrroline-5-carboxylate reductase (EC 1.5.1.2), encoded by rob:CK5_32780 or fpla:A4U99_07255.
- trans-4-Hydroxy-L-proline + NAD <=> 3-Hydroxy-L-1-pyrroline-5-carboxylate + NADH + 2 H+ in the cytosol. HPROa (EC 1.5.1.2), encoded by rob:CK5_32780 or fpla:A4U99_07255.
- NADP + trans-4-Hydroxy-L-proline <=> NADPH + 2 H+ + 3-Hydroxy-L-1-pyrroline-5-carboxylate in the cytosol. L-hydroxyproline dehydrogenase (NADP) (EC 1.5.1.2), encoded by rob:CK5_32780 or fpla:A4U99_07255.
- H2O + L-Arginine => NH3 + Citrulline in the cytosol. ARGININE-DEIMINASE-RXN (EC 3.5.3.6), encoded by bco:Bcell_4186.
- (R)-Lipoic acid + 5-Aminopentanoate <=> D-Proline + Dihydrolipoate in the cytosol. 5-Aminopentanoate:lipoate oxidoreductase (cyclizing) (EC 1.21.4.1), encoded by tbm:BK010_05560.
- L-Arginine + H+ <=> Agmatine + CO2 in the cytosol. ARGDC (EC 4.1.1.19), encoded by bhan:CGC63_14555.
- Creatinine + H2O + H+ <=> N-Methylhydantoin + NH3 in the cytosol. Creatinine iminohydrolase (EC 3.5.4.1, 3.5.4.21), encoded by loki:Lokiarch_40350.

Genes: bpro:PMF13cell1_00573, bpro:PMF13cell1_02482, bpro:PMF13cell1_00807, dhd:Dhaf_2181, vei:Veis_0353, lagg:B0E33_10030, sha:SH0384, gsk:KN400_1880, hmu:Hmuk_3105, pdn:HMPREF9137_0965, bsau:DWV08_06875, vex:VEA_003177, csh:Closa_3285, cthi:THC_0322, csci:HDCHBGLK_02307, rob:CK5_32780, fpla:A4U99_07255, bco:Bcell_4186, bpro:PMF13cell1_03825, tbm:BK010_05560, bhan:CGC63_14555, csci:HDCHBGLK_02306, rho:RHOM_05595, loki:Lokiarch_40350, rob:CK5_33260, rob:CK5_27770